Glycine, serine, alanine, and threonine metabolism in Streptococcus pneumoniae 2070531
Subsystem of AGORA2 Streptococcus pneumoniae 2070531, a genome-scale metabolic model of Streptococcus pneumoniae 2070531, version 2.01. It holds 12 reactions and 10 genes.

- L-aspartate + ATP -> 4-Phospho-L-aspartate + ADP in the cytosol. aspartate kinase, irreversible, encoded by 914142.3.372.peg.
- L-Aspartate 4-semialdehyde + NADP+ + phosphate <-> 4-Phospho-L-aspartate + H+ + NADPH in the cytosol. aspartate-semialdehyde dehydrogenase (EC 1.2.1.11), encoded by 914142.3.1921_2.peg.
- Choline sulfate + H2O -> Choline + H+ + sulfate in the cytosol. Choline sulfate sulfohydrolase (EC 3.1.6.6), encoded by AMCSP14_RS10865.
- L-homoserine + NAD+ <-> L-Aspartate 4-semialdehyde + H+ + NADH in the cytosol. homoserine dehydrogenase (NADH) (EC 1.1.1.3), encoded by 914142.3.1215.peg.
- L-homoserine + NADP+ <-> L-Aspartate 4-semialdehyde + H+ + NADPH in the cytosol. homoserine dehydrogenase (NADPH) (EC 1.1.1.3), encoded by 914142.3.1215.peg.
- ATP + L-homoserine -> ADP + H+ + O-phosphonato-L-homoserine(2-) in the cytosol. homoserine kinase (EC 2.7.1.39), encoded by 914142.3.1214_6.peg.
- H2O + O-phosphonato-L-homoserine(2-) -> phosphate + L-threonine in the cytosol. Threonine Synthase (EC 4.2.3.1), encoded by 914142.3.1809.peg.
- L-threonine -> 2-Oxobutanoate + Ammonium in the cytosol. L-Threonine Deaminase (EC 4.3.1.19), encoded by 914142.3.406_3.peg.
- 3-Phospho-D-glycerate + NAD+ <-> 3-phosphonatooxypyruvate(3-) + H+ + NADH in the cytosol. 3-Phospho-D-glycerateNAD+ 2-oxidoreductase (EC 1.1.1.95), no gene assigned.
- 3-phosphonatooxypyruvate(3-) + L-glutamate -> 2-Oxoglutarate + O-Phospho-L-serine in the cytosol. Phosphoserine Transaminase (EC 2.6.1.52), no gene assigned.
- H2O + O-Phospho-L-serine -> phosphate + L-serine in the cytosol. Phosphoserine Phosphatase (L-Serine) (EC 3.1.3.3), encoded by 914142.3.1043_4.peg or 914142.3.1044_4.peg.
- L-serine + 5,6,7,8-Tetrahydrofolate <-> Glycine + H2O + 5,10-Methylenetetrahydrofolate in the cytosol. Glycine Hydroxymethyltransferase, Reversible (EC 2.1.2.1), encoded by 914142.3.1912.peg.

Genes: 914142.3.1921_2.peg, 914142.3.372.peg, AMCSP14_RS10865, 914142.3.1912.peg, 914142.3.1215.peg, 914142.3.1214_6.peg, 914142.3.1043_4.peg, 914142.3.1044_4.peg, 914142.3.406_3.peg, 914142.3.1809.peg